Fatty acid oxidation in Homo sapiens (part 3 of 3)
Subsystem of blankName (saracardoso/Metabolic_Models), a genome-scale metabolic model of Homo sapiens. It holds 455 reactions and 65 genes.

304. RE3175R (MAR03518)
   H+ + NADPH + 3-oxo-tetracosa-12,15,18,21-all-cis-tetraenoyl-CoA <-> NADP+ + 3(S)-hydroxy-tetracosa-12,15,18,21-all-cis-tetraenoyl-CoA  (endoplasmic reticulum)
   Genes: ELOVL1
   Evidence: PMID 10970790

305. RE3176R (MAR03535)
   3(S)-hydroxy-tetracosa-12,15,18,21-all-cis-tetraenoyl-CoA <-> H2O + trans,cis,cis,cis,cis-2,12,15,18,21-tetracosapentaenoyl-CoA  (endoplasmic reticulum)
   Genes: ELOVL1
   Evidence: PMID 10970790
   MetaNetX MNXR103827

306. RE3173R (MAR03507)
   H+ + NADPH + trans,cis,cis,cis,cis-2,12,15,18,21-tetracosapentaenoyl-CoA <-> 12,15,18,21-tetracosatetraenoyl-CoA + NADP+  (endoplasmic reticulum)
   Genes: ELOVL1
   Evidence: PMID 10970790
   MetaNetX MNXR103824

307. RE3120R (MAR03404), EC 1.2.1.48
   (5Z,8Z,11Z,14Z,17Z)-eicosapentaenoyl-CoA + H+ + malonyl-CoA -> CO2 + CoA + 3-oxo-docosa-7,10,13,16,19-all-cis-pentaenoyl-CoA  (endoplasmic reticulum)
   Genes: ELOVL5 or ELOVL1 or ELOVL6 or ELOVL2
   Evidence: PMID 10970790

308. RE3121R (MAR03405), EC 6.2.1.24
   H+ + NADPH + 3-oxo-docosa-7,10,13,16,19-all-cis-pentaenoyl-CoA <-> NADP+ + 3(S)-hydroxy-docosa-7,10,13,16,19-all-cis-pentaenoyl-CoA  (endoplasmic reticulum)
   Genes: ELOVL1
   Evidence: PMID 10970790

309. RE3122R (MAR03410), EC 1.2.1.48
   3(S)-hydroxy-docosa-7,10,13,16,19-all-cis-pentaenoyl-CoA <-> H2O + 2-trans-7,10,13,16,19-all-cis-docosahexaenoyl-CoA  (endoplasmic reticulum)
   Genes: ELOVL1
   Evidence: PMID 10970790

310. RE3119R (MAR03403), EC 1.14.11.18
   H+ + NADPH + 2-trans-7,10,13,16,19-all-cis-docosahexaenoyl-CoA <-> (7Z,10Z,13Z,16Z,19Z)-docosapentaenoyl-CoA + NADP+  (endoplasmic reticulum)
   Genes: ELOVL1
   Evidence: PMID 10970790

311. RE3147C (MAR03437)
   (4Z,7Z,10Z,13Z,16Z,19Z)-docosahexaenoyl-CoA + 3 H+ + NADPH -> (7Z,10Z,13Z,16Z)-docosatetraenoyl-CoA + NADP+  (cytosol)
   Evidence: PMID 10970790 Closed in the default model.

312. RE3148C (MAR03439)
   (7Z,10Z,13Z,16Z)-docosatetraenoyl-CoA + malonyl-CoA -> 3-oxo-tetracosa-9,12,15,18,21-all-cis-pentaenoyl-CoA + CO2 + CoA + H+  (cytosol)
   Genes: ELOVL5 or ELOVL4 or ELOVL6 or ELOVL2
   Evidence: PMID 10970790 Closed in the default model.

313. RE3147R (MAR03438)
   (4Z,7Z,10Z,13Z,16Z,19Z)-docosahexaenoyl-CoA + 3 H+ + NADPH <-> (7Z,10Z,13Z,16Z)-docosatetraenoyl-CoA + NADP+  (endoplasmic reticulum)
   Genes: ELOVL1
   Evidence: PMID 10970790

314. RE3161R (MAR03485)
   H+ + linoleoyl-CoA + malonyl-CoA -> CO2 + CoA + 3-oxoeicosa-cis,cis-11,14-dienoyl-CoA  (endoplasmic reticulum)
   Genes: ELOVL5 or ELOVL1 or ELOVL6 or ELOVL2
   Evidence: PMID 10970790

315. RE3162R (MAR03487)
   H+ + NADPH + 3-oxoeicosa-cis,cis-11,14-dienoyl-CoA <-> NADP+ + (3S)-hydroxy-eicosa-cis,cis-11,14-dienoyl-CoA  (endoplasmic reticulum)
   Genes: ELOVL1
   Evidence: PMID 10970790

316. RE3163R (MAR03490)
   (3S)-hydroxy-eicosa-cis,cis-11,14-dienoyl-CoA <-> H2O + trans,cis,cis-2,11,14-eicosatrienoyl-CoA  (endoplasmic reticulum)
   Genes: ELOVL1
   Evidence: PMID 10970790

317. RE3164R (MAR03492)
   H+ + NADPH + trans,cis,cis-2,11,14-eicosatrienoyl-CoA <-> (11Z,14Z)-eicosadienoyl-CoA + NADP+  (endoplasmic reticulum)
   Genes: ELOVL1
   Evidence: PMID 10970790

318. RE3165R (MAR03494)
   dihomo-gamma-linolenoyl-CoA + H+ + malonyl-CoA -> CO2 + CoA + 3-oxo-docosa-cis,cis,cis-10,13,16-trienoyl-CoA  (endoplasmic reticulum)
   Genes: ELOVL5 or ELOVL1 or ELOVL6 or ELOVL2
   Evidence: PMID 10970790

319. RE3166R (MAR03495), EC 6.2.1.3
   H+ + NADPH + 3-oxo-docosa-cis,cis,cis-10,13,16-trienoyl-CoA <-> NADP+ + 3(S)-hydroxy-10,13,16-all-cis-docosatrienoyl-CoA  (endoplasmic reticulum)
   Genes: ELOVL1
   Evidence: PMID 10970790

320. RE3167R (MAR03496), EC 1.3.1.70
   3(S)-hydroxy-10,13,16-all-cis-docosatrienoyl-CoA <-> H2O + trans,cis,cis,cis-2,10,13,16-docosatetraenoyl-CoA  (endoplasmic reticulum)
   Genes: ELOVL1
   Evidence: PMID 10970790

321. RE3168R (MAR03497), EC 2.3.1.16
   H+ + NADPH + trans,cis,cis,cis-2,10,13,16-docosatetraenoyl-CoA <-> 10,13,16-docosatrienoyl-CoA + NADP+  (endoplasmic reticulum)
   Genes: ELOVL1
   Evidence: PMID 10970790

322. Transport of 2-Methylcrotonoyl Coenzyme A into Cytosol (MAR04438)
   tiglyl-CoA [mitochondria] <-> tiglyl-CoA [cytosol]
   Genes: DBI
   Evidence: PMID 20511713, 11859412, 16908521, 8001684
   MetaNetX MNXR94807

323. Transport of (R)-3-Hydroxybutanoyl Coenzyme A into Cytosol (MAR04439)
   (R)-3-hydroxybutanoyl-CoA [mitochondria] <-> (R)-3-hydroxybutanoyl-CoA [cytosol]
   Genes: DBI
   Evidence: PMID 20511713, 11859412, 16908521, 8001684
   MetaNetX MNXR94892

324. Transport of Decenoyl Carnitine into Extra Cellular Space (MAR04463)
   Decenoyl Carnitine [cytosol] -> Decenoyl Carnitine [extracellular]
   Evidence: PMID 19720082 Closed in the default model.

325. Transport of Butyryl Carnitine into the Extra Cellular Space (MAR04659), EC 1.1.1.62
   O-butanoylcarnitine [cytosol] -> O-butanoylcarnitine [extracellular]
   Evidence: PMID 19720082
   MetaNetX MNXR96415 Closed in the default model.

326. Transport of Octenoyl Carnitine into the Extra Cellular Space (MAR04751)
   Octenoyl Carnitine [cytosol] -> Octenoyl Carnitine [extracellular]
   Evidence: PMID 12828998 Closed in the default model.

327. Transport of Octanoyl Carnitine into the Extra Cellular Space (MAR04753)
   L-octanoylcarnitine [cytosol] -> L-octanoylcarnitine [extracellular]
   Evidence: PMID 19720082
   MetaNetX MNXR96429 Closed in the default model.

328. Transport of Decanoate (N-C10:0) into the E.R. by Diffusion (MAR04783)
   decanoic acid [cytosol] <-> decanoic acid [endoplasmic reticulum]
   Evidence: PMID 20086080, 16829065, 19801636, 10446294
   MetaNetX MNXR97181

329. Fatty Acid Omega Oxidation (Mc10->W-Ohmc10), Endoplasmatic Reticulum (MAR06348)
   H+ + NADPH + O2 + decanoic acid -> H2O + NADP+ + W-Hydroxydecanoicacid  (endoplasmic reticulum)
   Genes: CYP4F2 and CYP4F3
   MetaNetX MNXR99380

330. Transport of W-Hydroxydecanoic Acid by Diffusion (MAR06724)
   W-Hydroxydecanoicacid [endoplasmic reticulum] <-> W-Hydroxydecanoicacid [cytosol]
   Evidence: PMID 10331655, 11478366
   MetaNetX MNXR102185

331. Fatty Acid Omega Oxidation (W-Ohmc10->Dc10) (MAR06376)
   H2O + 2 NAD+ + W-Hydroxydecanoicacid -> 3 H+ + 2 NADH + Sebacicacid  (cytosol)
   Genes: ALDH3A2 and ADH5
   MetaNetX MNXR99381

332. Activation of Sebacic Acidd (MAR06804)
   ATP + CoA + Sebacicacid -> AMP + PPi + Sebacoyl Coenzyme A  (cytosol)
   Evidence: PMID 16103133
   MetaNetX MNXR104305 Closed in the default model.

333. Transport of Sebacic Acid into Cytosol (Diffusion) (MAR06805)
   Sebacicacid [peroxisome] <-> Sebacicacid [cytosol]
   Evidence: PMID 20086080, 16829065, 19801636, 10446294
   MetaNetX MNXR104306

334. Transport of Dodecenoyl Carnitine into Extra Cellular Space (MAR04798)
   Dodecenoyl Carnitine [cytosol] -> Dodecenoyl Carnitine [extracellular]
   Evidence: PMID 20026021 Closed in the default model.

335. Transport of Decadienoyl Carnitine into the Extra Cellular Space (MAR04801)
   Decadienoyl Carnitine [cytosol] -> Decadienoyl Carnitine [extracellular]
   Evidence: PMID 21215187 Closed in the default model.

336. Absorption Or Uptake of 13-Docosenoic Acid into Cells (MAR04805)
   ATP [cytosol] + cis-erucic acid [extracellular] + CoA [cytosol] -> AMP [cytosol] + PPi [cytosol] + 13-Docosenoyl Coenzyme A [cytosol]
   Genes: SLC27A5 or SLC27A6 or SLC27A1 or SLC27A2 or SLC27A3 or SLC27A4
   Evidence: PMID 16868315, 17901542, 16357361, 17495600

337. Transport of Docosanoic Acid by Diffusion (MAR04807)
   behenic acid [cytosol] <-> behenic acid [endoplasmic reticulum]
   Evidence: PMID 10331655, 11478365

338. Fatty Acid Omega Oxidation by Hydroxylases (C22->C22Dc), Endoplasmatic Reticulum (MAR05425)
   behenic acid + 2 H+ + 3 NADPH + 3 O2 -> 4 H2O + 3 NADP+ + Docosanedioicacid  (endoplasmic reticulum)
   Genes: CYP4F2 and CYP4F3
   Evidence: PMID 15716582, 19783438 Closed in the default model.

339. Transport of Docosanedioic Acid by Diffusion (MAR04809)
   Docosanedioicacid [endoplasmic reticulum] -> Docosanedioicacid [cytosol]
   Evidence: PMID 10331655, 11478366 Closed in the default model.

340. Excretion of Docosanedioic Acid (MAR04813)
   Docosanedioicacid [cytosol] <-> Docosanedioicacid [extracellular]
   Evidence: PMID 15716582

341. Fatty Acid Omega Oxidation (C22->W-Ohc22), Endoplasmatic Reticulum (MAR05427)
   behenic acid + NADPH + O2 -> H2O + NADP+ + W-Hydroxydocosanoicacid  (endoplasmic reticulum)
   Genes: CYP4F2 and CYP4F3
   Evidence: PMID 15716582, 19783438

342. Transport of W-Hydroxydocosanoic Acid by Diffusion (MAR06769)
   W-Hydroxydocosanoicacid [endoplasmic reticulum] <-> W-Hydroxydocosanoicacid [cytosol]
   Evidence: PMID 10331655, 11478366

343. Fatty Acid Omega Oxidation (W-Ohc22->C22Dc) (MAR06350)
   H2O + 2 NAD+ + W-Hydroxydocosanoicacid -> 2 H+ + 2 NADH + Docosanedioicacid  (cytosol)
   Genes: ALDH3A2 and ADH5
   Evidence: PMID 15716582

344. Fatty Acid Beta Oxidation (C10:1->C8:0), Peroxisomal (MAR04968)
   (2E)-decenoyl-CoA + CoA + H2O + NAD+ -> acetyl-CoA + H+ + NADH + octanoyl-CoA  (peroxisome)
   Genes: ACAA1 and EHHADH and HSD17B4
   Evidence: PMID 20558530

345. Fatty Acid Beta Xoidation (C12:1->C10), Peroxisomal (MAR05069)
   (2E)-dodecenoyl-CoA + CoA + H2O + NAD+ -> acetyl-CoA + decanoyl-CoA + H+ + NADH  (peroxisome)
   Genes: ACAA1 and EHHADH and HSD17B4
   Evidence: PMID 10709653, 11296696, 11330072, 16766224

346. Fatty Acid Alpha Oxidation (2-Hydroxyphytanoyl Coenzyme A) (NADP), Peroxisomal (MAR05186)
   2-hydroxyphytanoyl-CoA + H2O + NADP+ -> formyl-CoA + 2 H+ + NADPH + pristanic acid  (peroxisome)
   Genes: ALDH3A2 and HACL1
   Evidence: PMID 11356164, 8144536
   MetaNetX MNXR99292

347. Fatty Acid Alpha Oxidation (2-Hydroxyphytanoyl Coenzyme A) (NAD), Peroxisomal (MAR05187)
   2-hydroxyphytanoyl-CoA + H2O + NAD+ -> formyl-CoA + 2 H+ + NADH + pristanic acid  (peroxisome)
   Genes: ALDH3A2 and HACL1
   Evidence: PMID 11591435
   MetaNetX MNXR99293

348. Fatty Acid Omega Oxidation (C16->W-Ohc16), Endoplasmatic Reticulum (MAR05341)
   H+ + NADPH + O2 + palmitate -> H2O + NADP+ + 16-hydroxyhexadecanoic acid  (endoplasmic reticulum)
   Genes: CYP4F2 and CYP4F3
   Evidence: PMID 4703570, 9827430, 15060085 Closed in the default model.

349. Transport of W-Hydroxypalmitic Acid by Diffusion (MAR06773)
   16-hydroxyhexadecanoic acid [endoplasmic reticulum] -> 16-hydroxyhexadecanoic acid [cytosol]
   Evidence: PMID 10331655, 11478366 Closed in the default model.

350. Fatty Acid Omega Oxidation (W-Ohc16->C16Dc) (MAR06349)
   16-hydroxyhexadecanoic acid + H2O + 2 NAD+ -> 3 H+ + 2 NADH + Hexadecanediocacid  (cytosol)
   Genes: ALDH3A2 and ADH5
   Evidence: PMID 15060085, 4062873

351. Transport of Hexadecanedioc Acid by Diffusion (MAR06498)
   Hexadecanediocacid [cytosol] <-> Hexadecanediocacid [endoplasmic reticulum]
   Evidence: PMID 10331655, 11478366

352. Fatty Acid Activation (C16Dc), Endoplasmatic Reticulum (MAR05334)
   ATP + CoA + Hexadecanediocacid -> AMP + PPi + Hexadecanedioyl Coenzyme A  (endoplasmic reticulum)
   Genes: ACSL5
   Evidence: PMID 15060085, 4062873

353. Transport of Hexadecanedioyl Coa (MAR06499)
   Hexadecanedioyl Coenzyme A [endoplasmic reticulum] <-> Hexadecanedioyl Coenzyme A [cytosol]
   Genes: DBI
   Evidence: PMID 20511713, 11859412, 16908521, 8001684

354. Transport of Hexadecanedioyl Coa (MAR06502)
   Hexadecanedioyl Coenzyme A [endoplasmic reticulum] -> Hexadecanedioyl Coenzyme A [peroxisome]
   Genes: DBI
   Evidence: PMID 20511713, 11859412, 16908521, 8001684

355. Fatty Acid Beta Oxidation (C16Dc->C14Dc), Peroxisomal (MAR05331)
   CoA + H2O + NAD+ + O2 + Hexadecanedioyl Coenzyme A -> acetyl-CoA + H+ + H2O2 + NADH + Tetradecanedioyl Coenzyme A  (peroxisome)
   Genes: ACAA1 and EHHADH and HSD17B4 and ACOX1
   Evidence: PMID 15060085, 9827430

356. Fatty Acid Beta Oxidation (C14Dc->C12Dc), Peroxisomal (MAR05182)
   CoA + H2O + NAD+ + O2 + Tetradecanedioyl Coenzyme A -> acetyl-CoA + H+ + H2O2 + NADH + Dodecanedioyl Coenzyme A  (peroxisome)
   Genes: ACAA1 and EHHADH and HSD17B4 and ACOX1
   Evidence: PMID 15060085, 9827430, 12651823

357. Thioesterification of Dodecanedioyl Coenzyme A for Release into Cytosol (MAR04509)
   H2O + Dodecanedioyl Coenzyme A -> CoA + H+ + Dodecanedioic Acid  (peroxisome)
   Genes: ACOT8
   Evidence: PMID 15007068, 18538142, 16141203

358. Transport of Dodecanedioic Acid by Diffusion (MAR04515)
   Dodecanedioic Acid [peroxisome] <-> Dodecanedioic Acid [cytosol]
   Evidence: PMID 20086080, 16829065, 19801636, 10446294

359. Activation of Dodecanedioic Acid (MAR04511)
   ATP + CoA + Dodecanedioic Acid -> AMP + PPi + Dodecanedioyl Coenzyme A  (cytosol)
   Evidence: PMID 16103133 Closed in the default model.

360. Fatty Acid Beta Oxidation (C12Dc->C10Dc), Peroxisomal (MAR05100)
   CoA + H2O + NAD+ + O2 + Dodecanedioyl Coenzyme A -> acetyl-CoA + H+ + H2O2 + NADH + Sebacoyl Coenzyme A  (peroxisome)
   Genes: ACAA1 and EHHADH and HSD17B4 and ACOX1
   Evidence: PMID 15060085, 9827430, 20543534

361. Fatty Acid Beta Oxidation (C10Dc->C8Dc) (MAR05026)
   CoA + H2O + NAD+ + O2 + Sebacoyl Coenzyme A -> acetyl-CoA + H+ + H2O2 + NADH + Suberyl Coenzyme A  (peroxisome)
   Genes: ACAA1 and EHHADH and HSD17B4 and ACOX1
   Evidence: PMID 15060085, 9827430

362. Fatty Acid Beta Oxidation (C8Dc->C6Dc), Peroxisomal (MAR06345)
   CoA + H2O + NAD+ + O2 + Suberyl Coenzyme A -> acetyl-CoA + H+ + H2O2 + NADH + Adipoyl Coenzyme A  (peroxisome)
   Genes: ACAA1 and EHHADH and HSD17B4 and ACOX1
   Evidence: PMID 15060085, 9827430

363. Production of Adipoyl Carnitine (MAR04445)
   L-carnitine + Adipoyl Coenzyme A <-> CoA + Adipoyl Carnitine  (peroxisome)
   Genes: CROT
   Evidence: PMID 15060085, 18264800, 20560540
   MetaNetX MNXR95475

364. Thioesterification of Adipoyl Coenzyme A for Release into Cytosol (MAR04447)
   H2O + Adipoyl Coenzyme A -> CoA + H+ + Adipic Acid  (peroxisome)
   Genes: ACOT8
   Evidence: PMID 15007068, 18538142, 16141203
   MetaNetX MNXR95476

365. Transport into Cytosol (Diffusion) (MAR04443)
   Adipic Acid [peroxisome] <-> Adipic Acid [cytosol]
   Evidence: PMID 20086080, 16829065, 19801636, 10446294
   MetaNetX MNXR95474

366. Activation of Adipic Acid for Formation of Adipoyl Carnitine (MAR04441)
   ATP + CoA + Adipic Acid -> AMP + PPi + Adipoyl Coenzyme A  (cytosol)
   Evidence: PMID 16103133
   MetaNetX MNXR95473 Closed in the default model.

367. Fatty Acid Beta Oxidation (C6Dc->C4Dc), Peroxisomal (MAR06285)
   CoA + H2O + NAD+ + O2 + Adipoyl Coenzyme A -> acetyl-CoA + H+ + H2O2 + NADH + succinyl-CoA  (peroxisome)
   Genes: ACAA1 and EHHADH and HSD17B4 and ACOX1
   Evidence: PMID 15060085, 9827430

368. Production of Succinyl Carnitine (MAR06847)
   L-carnitine + succinyl-CoA <-> CoA + Succinyl Carnitine  (peroxisome)
   Genes: CROT
   Evidence: PMID 15060085, 18264800, 20560540
   MetaNetX MNXR104616

369. Thioesterification of Succinyl Coenzyme A for Release into Cytosol (MAR06852)
   H2O + succinyl-CoA -> CoA + H+ + succinate  (peroxisome)
   Genes: ACOT8 or ACOT4
   Evidence: PMID 15007068, 18538142, 16141203
   Rhea 11517, 11516; MetaNetX MNXR104617

370. Formation of 3-Hydroxy-Adipoyl Coa (MAR11529), EC 1.3.3.6, 4.2.1.17
   H2O + O2 + Adipoyl Coenzyme A -> H2O2 + 3-Hydroxy-Adipoyl Coenzyme A  (peroxisome)
   Genes: (EHHADH and ACOX1) or (ECH1 and ACOX1)
   Evidence: PMID 2739576

371. Formation of 3-Hydroxy-Adipate (MAR11530)
   H2O + 3-Hydroxy-Adipoyl Coenzyme A -> CoA + H+ + 3-Hydroxy-Adipate  (peroxisome)
   Evidence: PMID 2739576

372. Thioesterification of Suberyl Coenzyme A for Release into Cytosol (MAR06777)
   H2O + Suberyl Coenzyme A -> CoA + H+ + Suberic Acid  (peroxisome)
   Genes: ACOT8
   Evidence: PMID 15007068, 18538142, 16141203
   MetaNetX MNXR104277

373. Transport of Suberic Acid into Cytosol (Diffusion) (MAR06821)
   Suberic Acid [peroxisome] <-> Suberic Acid [cytosol]
   Evidence: PMID 20086080, 16829065, 19801636, 10446294
   MetaNetX MNXR104609

374. Activation of Suberic Acid for Formation of Suberyl Carnitine (MAR06833)
   ATP + CoA + Suberic Acid -> AMP + PPi + Suberyl Coenzyme A  (cytosol)
   Evidence: PMID 16103133
   MetaNetX MNXR104610 Closed in the default model.

375. Production of Suberyl Carnitine (MAR06832)
   L-carnitine + Suberyl Coenzyme A <-> CoA + Suberyl Carnitine  (peroxisome)
   Genes: CROT
   Evidence: PMID 15060085, 18264800, 20560540
   MetaNetX MNXR96430

376. Formation of 3-Hydoxy-Suberyl Coa (MAR11539), EC 1.3.3.6, 4.2.1.17
   H2O + O2 + Suberyl Coenzyme A -> H2O2 + 3-Hydoxy-Suberyl Coenzyme A  (peroxisome)
   Genes: (EHHADH and ACOX1) or (ECH1 and ACOX1)

377. Formation of 3-Hydoxy-Suberic Acid (MAR11540)
   H2O + 3-Hydoxy-Suberyl Coenzyme A -> CoA + H+ + 3-Hydoxy-Suberic Acid  (peroxisome)

378. Production of Sebacoyl Carnitine (MAR06809)
   L-carnitine + Sebacoyl Coenzyme A <-> CoA + Sebacoyl Carnitine  (peroxisome)
   Genes: CROT
   Evidence: PMID 15060085, 18264800, 20560540
   MetaNetX MNXR96375

379. Thioesterification of Sebacoylcoa for Release into Cytosol (MAR06810)
   H2O + Sebacoyl Coenzyme A -> CoA + H+ + Sebacicacid  (peroxisome)
   Genes: ACOT8
   Evidence: PMID 15007068, 18538142, 16141203
   MetaNetX MNXR104307

380. Formation of 3-Hydroxy-Sebacoyl Coa (MAR11534), EC 1.3.3.6, 4.2.1.17
   H2O + O2 + Sebacoyl Coenzyme A -> H2O2 + 3-Hydroxy-Sebacoyl Coenzyme A  (peroxisome)
   Genes: (EHHADH and ACOX1) or (ECH1 and ACOX1)
   Evidence: PMID 8295400, 14708889, 1444166

381. Formation of 3-Hydroxy-Sebacic Acid (MAR11535)
   H2O + 3-Hydroxy-Sebacoyl Coenzyme A -> CoA + H+ + 3-Hydroxy-Sebacic Acid  (peroxisome)
   Evidence: PMID 8295400, 14708889, 1444166

382. Production of Dodecanedioyl Carnitine (MAR05106)
   L-carnitine + Dodecanedioyl Coenzyme A <-> CoA + Dodecanedioyl Carnitine  (peroxisome)
   Genes: CROT
   Evidence: PMID 15060085, 18264800, 20560540

383. Fatty Acid Beta Oxidation (C17->C15), Mitochondrial (MAR05343)
   CoA + FAD + H2O + heptadecanoyl-CoA + NAD+ -> acetyl-CoA + FADH2 + H+ + NADH + pentadecanoyl-CoA  (mitochondria)
   Genes: ACADVL and HADHA and HADHB
   Evidence: PMID 18391478
   MetaNetX MNXR99311

384. Beta Oxidation of Long Chain Fatty Acid (Odd Chain) (MAR00755), EC 1.3.99.3
   6 CoA + 6 FAD + 6 H2O + 6 NAD+ + pentadecanoyl-CoA -> 6 acetyl-CoA + 6 FADH2 + 6 H+ + 6 NADH + propanoyl-CoA  (mitochondria)
   Genes: ACADM or ACADS
   Evidence: PMID 2565344
   MetaNetX MNXR99291

385. Fatty Acid Beta Oxidation (C15->C13), Mitochondrial (MAR05185)
   CoA + FAD + H2O + NAD+ + pentadecanoyl-CoA -> acetyl-CoA + FADH2 + H+ + NADH + Tridecanoyl Coenzyme A  (mitochondria)
   Genes: ACADVL and HADHA and HADHB
   Evidence: PMID 18391478

386. Fatty Acid Beta Oxidation (C13->C11), Mitochondrial (MAR05110)
   CoA + FAD + H2O + NAD+ + Tridecanoyl Coenzyme A -> acetyl-CoA + FADH2 + H+ + NADH + Undecanoyl Coenzyme A  (mitochondria)
   Genes: ACADVL and HADHA and HADHB
   Evidence: PMID 18391478

387. Fatty Acid Beta Oxidation (C11->C9), Mitochondrial (MAR05030)
   CoA + FAD + H2O + NAD+ + Undecanoyl Coenzyme A -> acetyl-CoA + FADH2 + H+ + NADH + Nonanoyl Coenzyme A  (mitochondria)
   Genes: ACADM and ECHS1 and HADH and ACAA2
   Evidence: PMID 18391478

388. Fatty Acid Beta Oxidation (C9->C7), Mitochondrial (MAR06347)
   CoA + FAD + H2O + NAD+ + Nonanoyl Coenzyme A -> acetyl-CoA + FADH2 + H+ + NADH + Heptanoyl Coenzyme A  (mitochondria)
   Genes: ACADM and ECHS1 and HADH and ACAA2
   Evidence: PMID 18391478

389. Fatty Acid Beta Oxidation (C7->C5), Mitochondrial (MAR06319)
   CoA + FAD + H2O + NAD+ + Heptanoyl Coenzyme A -> acetyl-CoA + FADH2 + H+ + NADH + Pentanoyl Coenzyme A  (mitochondria)
   Genes: ACADM and ECHS1 and HADH and ACAA2
   Evidence: PMID 18391478

390. Fatty Acid Beta Oxidation (C5->C3), Mitochondrial (MAR05988)
   CoA + FAD + H2O + NAD+ + Pentanoyl Coenzyme A -> acetyl-CoA + FADH2 + H+ + NADH + propanoyl-CoA  (mitochondria)
   Genes: ACADS and ECHS1 and HADH and ACAA2
   Evidence: PMID 10200137

391. Fatty Acid Beta Oxidation (C18:2->C16:2), Mitochondrial (MAR05356)
   CoA + FAD + H2O + linoleoyl-CoA + NAD+ -> acetyl-CoA + FADH2 + H+ + NADH + 7,10-Hexadecadienoyl Coenzyme A  (mitochondria)
   Genes: ACADVL and HADHA and HADHB

392. Fatty Acid Beta Oxidation (C16:2->C14:2), Mitochondrial (MAR05191)
   CoA + FAD + H2O + NAD+ + 7,10-Hexadecadienoyl Coenzyme A -> acetyl-CoA + FADH2 + H+ + NADH + 5,8-Tetradecadienoyl Coenzyme A  (mitochondria)
   Genes: ACADVL and HADHA and HADHB
   Evidence: PMID 20195903, 20490924, 17143551

393. Fatty Acid Beta Oxidation (C18:2->C18:2Oh), Mitochondrial (MAR05357)
   FAD + H2O + linoleoyl-CoA -> FADH2 + 3-Hydroxyoctadecadienoyl Coenzyme A  (mitochondria)
   Genes: ACADVL and HADHA
   Evidence: PMID 9510849

394. Transport of 3-Hydroxyoctadecadienoyl Coenzyme A from Mitochondria into Cytosol (MAR06688)
   3-Hydroxyoctadecadienoyl Coenzyme A [mitochondria] <-> 3-Hydroxyoctadecadienoyl Coenzyme A [cytosol]
   Genes: DBI
   Evidence: PMID 20511713, 11859412, 16908521, 8001684

395. Fatty Acid Beta Oxidation (C22:5->C22:6), Mitochondrial (MAR05380)
   (4Z,7Z,10Z,13Z,16Z)-docosapentaenoyl-CoA + FAD -> FADH2 + 2,4,7,10,13,16-Docosahexenoyl Coenzyme A  (mitochondria)
   Genes: ACADVL
   Evidence: PMID 17374501

396. Fatty Acid Beta Oxidation (C22:6->C22:5), Mitochondrial (MAR05404)
   H+ + NADPH + 2,4,7,10,13,16-Docosahexenoyl Coenzyme A -> NADP+ + 3,7,10,13,16-Docosapentenoyl Coenzyme A  (mitochondria)
   Genes: DECR1
   Evidence: PMID 7818482

397. Isomerization (C22:5), Mitochondrial (MAR05383)
   3,7,10,13,16-Docosapentenoyl Coenzyme A -> 2,7,10,13,16-Docosapentenoyl Coenzyme A  (mitochondria)
   Genes: ECI1
   Evidence: PMID 15351645

398. Fatty Acid Beta Oxidation (C22:5->C20:4), Mitochondrial (MAR05378)
   CoA + H2O + NAD+ + 2,7,10,13,16-Docosapentenoyl Coenzyme A -> acetyl-CoA + H+ + NADH + 5,8,11,14-Eicosatetraenoyl Coenzyme A  (mitochondria)
   Genes: HADHA and HADHB
   Evidence: PMID 20195903, 20490924, 17143551

399. Fatty Acid Beta Oxidation (C20:4->C18:4), Mitochondrial (MAR05373)
   CoA + FAD + H2O + NAD+ + 5,8,11,14-Eicosatetraenoyl Coenzyme A -> acetyl-CoA + FADH2 + H+ + NADH + 3,6,9,12-Octadecatetraenoyl Coenzyme A  (mitochondria)
   Genes: ACADVL and HADHA and HADHB
   Evidence: PMID 20195903, 20490924, 17143551

400. Isomerization of (C18:4), Mitochondrial (MAR05367)
   3,6,9,12-Octadecatetraenoyl Coenzyme A -> 2,6,9,12-Octadecatetraenoyl Coenzyme A  (mitochondria)
   Genes: ECI1
   Evidence: PMID 15351645

401. Fatty Acid Beta Oxidation (C18:4->C16:3), Mitochondrial (MAR05360)
   CoA + H2O + NAD+ + 2,6,9,12-Octadecatetraenoyl Coenzyme A -> acetyl-CoA + H+ + NADH + 4,7,10-Hexadecatrienoyl Coenzyme A  (mitochondria)
   Genes: HADHA and HADHB
   Evidence: PMID 20195903, 20490924, 17143551

402. Fatty Acid Beta Oxidation (C22:6->C22:7), Mitochondrial (MAR05408)
   (4Z,7Z,10Z,13Z,16Z,19Z)-docosahexaenoyl-CoA + FAD -> FADH2 + 2,4,7,10,13,16,19-Docosaheptenoyl Coenzyme A  (mitochondria)
   Genes: ACADVL
   Evidence: PMID 17374501

403. Fatty Acid Beta Oxidation (C22:7->C22:6), Mitochondrial (MAR05412)
   H+ + NADPH + 2,4,7,10,13,16,19-Docosaheptenoyl Coenzyme A -> NADP+ + 3,7,10,13,16,19-Docosahexenoyl Coenzyme A  (mitochondria)
   Genes: DECR1
   Evidence: PMID 7818482

404. Isomerization (C22:6), Mitochondrial (MAR05410)
   3,7,10,13,16,19-Docosahexenoyl Coenzyme A -> 2,7,10,13,16,19-Docosahexenoyl Coenzyme A  (mitochondria)
   Genes: ECI1
   Evidence: PMID 15351645

405. Fatty Acid Beta Oxidation (C22:6->C20:5), Mitochondrial (MAR05403)
   CoA + H2O + NAD+ + 2,7,10,13,16,19-Docosahexenoyl Coenzyme A -> acetyl-CoA + H+ + NADH + 5,8,11,14,17-Eicosapentenoyl Coenzyme A  (mitochondria)
   Genes: ACADVL and HADHA and HADHB
   Evidence: PMID 20195903, 20490924, 17143551

406. Fatty Acid Beta Oxidation (C20:5->C18:5), Mitochondrial (MAR05376)
   CoA + FAD + H2O + NAD+ + 5,8,11,14,17-Eicosapentenoyl Coenzyme A -> acetyl-CoA + FADH2 + H+ + NADH + 3,6,9,12,15-Octadecapentenoyl Coenzyme A  (mitochondria)
   Genes: ACADVL and HADHA and HADHB
   Evidence: PMID 20195903, 20490924, 17143551

407. Isomerization (C18:5), Mitochondrial (MAR05370)
   3,6,9,12,15-Octadecapentenoyl Coenzyme A -> 2,6,9,12,15-Octadecapentenoyl Coenzyme A  (mitochondria)
   Genes: ECI1
   Evidence: PMID 15351645

408. Fatty Acid Beta Oxidation (C18:5->C16:4), Mitochondrial (MAR05369)
   CoA + H2O + NAD+ + 2,6,9,12,15-Octadecapentenoyl Coenzyme A -> acetyl-CoA + H+ + NADH + 4,7,10,13-Hexadecatetraenoyl Coenzyme A  (mitochondria)
   Genes: ACADVL and HADHA and HADHB
   Evidence: PMID 20195903, 20490924, 17143551

409. Hydrolysis of 5, 8, 11, 14, 17-Eicosapentenoylcoa to 5, 8, 11, 14, 17-Eicosapentenoic Acid (MAR11752), EC 3.1.2.2
   H2O + 5,8,11,14,17-Eicosapentenoyl Coenzyme A -> CoA + H+ + 5,8,11,14,17-Eicosapentenoic Acid  (mitochondria)
   Genes: ACOT7 or ACOT8 or ACOT13 or ACOT2
   Evidence: PMID 11755680 Closed in the default model.

410. Fatty Acid Beta Oxidation (C24:1->C22:1), Peroxisomal (MAR05428)
   (15Z)-tetracosenoyl-CoA + CoA + H2O + NAD+ + O2 -> acetyl-CoA + H+ + H2O2 + NADH + 13-Docosenoyl Coenzyme A  (peroxisome)
   Genes: ACAA1 and EHHADH and HSD17B4 and ACOX1
   Evidence: PMID 20626744

411. Fatty Acid Beta Oxidation (C22:1->C20:1), Peroxisomal (MAR05377)
   CoA + H2O + NAD+ + O2 + 13-Docosenoyl Coenzyme A -> acetyl-CoA + H+ + H2O2 + NADH + 11-Eicosenoyl Coenzyme A  (peroxisome)
   Genes: ACAA1 and EHHADH and HSD17B4 and ACOX1
   Evidence: PMID 20626744

412. Fatty Acid Beta Xoidation (C20:1->C18:1), Peroxisomal (MAR05372)
   CoA + H2O + NAD+ + O2 + 11-Eicosenoyl Coenzyme A -> acetyl-CoA + H+ + H2O2 + NADH + 9-Octadecenoyl Coenzyme A  (peroxisome)
   Genes: ACAA1 and EHHADH and HSD17B4 and ACOX1
   Evidence: PMID 20626744, 3821403

413. Fatty Acid Beta Xoidation (C18:1->C16:1), Peroxisomal (MAR05350)
   CoA + H2O + NAD+ + O2 + 9-Octadecenoyl Coenzyme A -> acetyl-CoA + H+ + H2O2 + NADH + 7-Hexadecenoyl Coenzyme A  (peroxisome)
   Genes: ACAA1 and EHHADH and HSD17B4 and ACOX1
   Evidence: PMID 10709653, 11296696, 11330072, 16766224, 3821403

414. Fatty Acid Beta Xoidation (C16:1->C14:1), Peroxisomal (MAR05189)
   CoA + H2O + NAD+ + O2 + 7-Hexadecenoyl Coenzyme A -> acetyl-CoA + H+ + H2O2 + NADH + 5-Tetradecenoyl Coenzyme A  (peroxisome)
   Genes: ACAA1 and EHHADH and HSD17B4 and ACOX1
   Evidence: PMID 10709653, 11296696, 11330072, 16766224

415. Fatty Acid Beta Xoidation (C14:1->C12:1), Peroxisomal (MAR05119)
   CoA + H2O + NAD+ + O2 + 5-Tetradecenoyl Coenzyme A -> (3Z)-dodecenoyl-CoA + acetyl-CoA + H+ + H2O2 + NADH  (peroxisome)
   Genes: ACAA1 and EHHADH and HSD17B4 and ACOX1
   Evidence: PMID 10709653, 11296696, 11330072, 16766224

416. Fatty Acid Beta Oxidation (C5->C5Oh), Mitochondrial (MAR05999)
   3-methylcrotonyl-CoA + H2O -> 3-Hydroxyisovaleryl Coenzyme A  (mitochondria)
   Evidence: PMID 8582058

417. Transport of 3-Hydroxyisovalerylcoa from Mitochondria into the Cytosol (MAR06503)
   3-Hydroxyisovaleryl Coenzyme A [mitochondria] <-> 3-Hydroxyisovaleryl Coenzyme A [cytosol]
   Genes: DBI
   Evidence: PMID 20511713, 11859412, 16908521, 8001684

418. Fatty Acid Beta Oxidation Trans (C18:2->C16:2), Mitochondrial (MAR06452)
   (6Z,9Z)-octadecadienoyl-CoA + CoA + FAD + H2O + NAD+ -> acetyl-CoA + FADH2 + H+ + NADH + Trans7,10-Hexadecadienoyl Coenzyme A  (mitochondria)
   Genes: ACADVL and HADHA and HADHB
   Evidence: PMID 20195903, 20490924, 17143551

419. Fatty Acid Beta Oxidation (C16:2->C16:2Oh), Mitochondrial (MAR05192)
   FAD + H2O + Trans7,10-Hexadecadienoyl Coenzyme A -> FADH2 + 3-Hydroxy Trans7,10-Hexadecadienoyl Coenzyme A  (mitochondria)
   Genes: ACADVL and HADHA
   Evidence: PMID 21281499

420. Transport of 3-Hydroxy Trans7, 10-Hexadecadienoylcoa from Mitochondria into Cytosol (MAR04616)
   3-Hydroxy Trans7,10-Hexadecadienoyl Coenzyme A [mitochondria] <-> 3-Hydroxy Trans7,10-Hexadecadienoyl Coenzyme A [cytosol]
   Genes: DBI
   Evidence: PMID 20511713, 11859412, 16908521, 8001684

421. Fatty Acid Beta Oxidation Trans (C16:2->C14:2), Mitochondrial (MAR06449)
   CoA + FAD + H2O + NAD+ + Trans7,10-Hexadecadienoyl Coenzyme A -> acetyl-CoA + FADH2 + H+ + NADH + Trans5,8Tetradecadienoyl Coenzyme A  (mitochondria)
   Genes: ACADVL and HADHA and HADHB
   Evidence: PMID 20195903, 20490924, 17143551

422. Fatty Acid Beta Oxidation (C14:2->C14:2Oh), Mitochondrial (MAR05176)
   FAD + H2O + Trans5,8Tetradecadienoyl Coenzyme A -> FADH2 + 3-Hydroxy Trans5,8Tetradecadienoyl Coenzyme A  (mitochondria)
   Genes: ACADVL and HADHA
   Evidence: PMID 21281499

423. Transport of 3-Hydroxytetradeca Dienoyl Coenzyme A from Mitochondria into Cytosol (MAR04578)
   3-Hydroxy Trans5,8Tetradecadienoyl Coenzyme A [mitochondria] <-> 3-Hydroxy Trans5,8Tetradecadienoyl Coenzyme A [cytosol]
   Genes: DBI
   Evidence: PMID 20511713, 11859412, 16908521, 8001684

424. Fatty Acid Beta Oxidation Trans (C14:2->C12:2), Mitochondrial (MAR06437)
   CoA + FAD + H2O + NAD+ + Trans5,8Tetradecadienoyl Coenzyme A -> acetyl-CoA + FADH2 + H+ + NADH + Trans3,6Dodecadienoyl Coenzyme A  (mitochondria)
   Genes: ACADVL and HADHA and HADHB
   Evidence: PMID 20195903, 20490924, 17143551

425. Isomerization Trans (C12:2), Mitochondrial (MAR06418)
   Trans3,6Dodecadienoyl Coenzyme A -> Trans2,6Dodecadienoyl Coenzyme A  (mitochondria)
   Genes: ECI1
   Evidence: PMID 15351645

426. Fatty Acid Beta Oxidation Trans (C12:2->C10:1), Mitochondrial (MAR06407)
   CoA + H2O + NAD+ + Trans2,6Dodecadienoyl Coenzyme A -> acetyl-CoA + H+ + NADH + Trans4Decenoyl Coenzyme A  (mitochondria)
   Genes: ECHS1 and HADH and ACAA2
   Evidence: PMID 20195903, 20490924, 17143551

427. Fatty Acid Beta Oxidation Trans (C10:1->C10:2), Mitochondrial (MAR06378)
   FAD + Trans4Decenoyl Coenzyme A -> FADH2 + Cis2Trans4Decadienoyl Coenzyme A  (mitochondria)
   Genes: ACADM
   Evidence: PMID 15337167

428. Fatty Acid Beta Oxidation Trans (C10:2->C10:1), Mitochondrial (MAR06390)
   H+ + NADPH + Cis2Trans4Decadienoyl Coenzyme A -> NADP+ + trans-3-decenoyl-CoA  (mitochondria)
   Genes: DECR1
   Evidence: PMID 7818482

429. Hydrolysis of Trans7, 10-Hexadecadienoylcoa to 7Z, 10Z-Hexadecadienoic Acid (MAR11736), EC 3.1.2.2
   H2O + Trans7,10-Hexadecadienoyl Coenzyme A -> CoA + H+ + 7Z,10Z-Hexadecadienoic Acid  (mitochondria)
   Genes: ACOT7 or ACOT8 or ACOT13 or ACOT2
   Evidence: PMID 11755680 Closed in the default model.

430. Transport of Glutaryl Coenzyme A from Mitochondria into Cytosol (MAR06485)
   glutaryl-CoA [mitochondria] <-> glutaryl-CoA [cytosol]
   Genes: DBI
   Evidence: PMID 20511713, 11859412, 16908521, 8001684

431. Transport of Isovaleryl Coenzyme A from Mitochondria into Cytosol (MAR06593)
   isovaleryl-CoA [mitochondria] -> isovaleryl-CoA [cytosol]
   Genes: DBI
   Evidence: PMID 20511713, 11859412, 16908521, 8001684
   MetaNetX MNXR100894

432. Uptake of Vaccenic Acid (MAR06604)
   ATP [cytosol] + cis-vaccenic acid [extracellular] + CoA [cytosol] -> AMP [cytosol] + PPi [cytosol] + 11-Octadecenoyl Coenzyme A [cytosol]
   Genes: SLC27A5 or SLC27A6 or SLC27A1 or SLC27A2 or SLC27A3 or SLC27A4
   Evidence: PMID 16868315, 17901542, 16357361, 17495600
   MetaNetX MNXR102151

433. Transport of 3-Hydroxy-Octadecenoyl Carnitine into Extra Cellular Space (MAR06706)
   3-Hydroxy-Octadecenoyl Carnitine [cytosol] -> 3-Hydroxy-Octadecenoyl Carnitine [extracellular]
   Evidence: PMID 19720082 Closed in the default model.

434. Activation of Succinate (MAR06846)
   ATP + CoA + succinate -> AMP + PPi + succinyl-CoA  (cytosol)
   Evidence: PMID 16103133 Closed in the default model.

435. Transport of Myristoyl Carnitine into Extra Cellular Space (MAR06853)
   tetradecenoylcarnitine(5) [cytosol] -> tetradecenoylcarnitine(5) [extracellular]
   Evidence: PMID 19720082
   MetaNetX MNXR104751 Closed in the default model.

436. Transport of Tetradecenoyl Carnitine into Extra Cellular Space (MAR06857)
   Tetradecenoyl Carnitine [cytosol] -> Tetradecenoyl Carnitine [extracellular]
   Evidence: PMID 19720082 Closed in the default model.

437. Acylcoa Hydrolase, Cis, Cis-11, 14-Eicosadienoyl Coenzyme A (MAR09948), EC 3.1.2.2
   (11Z,14Z)-eicosadienoyl-CoA + H2O -> CoA + H+ + Cis,Cis-11,14-Eicosadienoic Acid  (cytosol)

438. Acylcoa Hydrolase, Cytosolic (MAR09949), EC 3.1.2.2
   H2O + hexanoyl-CoA -> CoA + H+ + Hexanoate (N-C6:0)  (cytosol)
   MetaNetX MNXR99139 Closed in the default model.

439. Hydrolysis of Tetradecadienoyl Coenzyme A to Cis-5, 8-Tetradecadienoic Acid (MAR09950), EC 3.1.2.2
   H2O + Tetradecadienoyl Coenzyme A -> CoA + H+ + Cia-5,8, Tetradecadienoic Acid  (cytosol) Closed in the default model.

440. Hydrolysis of Fatty Acyl Coenzyme A (14:1) (MAR11294)
   H2O + Tetradecenoyl Coenzyme A (N-C14:1) -> (9E)-tetradecenoic acid + CoA + H+  (cytosol)
   Genes: ACOT1 Closed in the default model.

441. Formation of Hexanoic Acid (MAR11544)
   H2O + hexanoyl-CoA -> CoA + H+ + hexanoic acid  (cytosol)
   Evidence: PMID 8371066 Closed in the default model.

442. Formation of 5-Hydroxy-Hexanoate (MAR11545)
   H+ + hexanoic acid + NADPH + O2 -> H2O + NADP+ + 5-Hydroxyhexanoic Acid  (cytosol)
   Evidence: PMID 8371066 Closed in the default model.

443. Formation of 7-Hydroxy-Octanoate (MAR11548)
   H+ + NADPH + O2 + octanoic acid -> H2O + NADP+ + 7-Hydroxy-Octanoate  (cytosol)
   Evidence: PMID 8799296, 2094705 Closed in the default model.

444. Formation of Ethylmalonyl Coa (MAR11551)
   butyryl-CoA + CO2 -> H+ + Ethylmalonyl Coenzyme A  (cytosol)
   Evidence: PMID 500826, 8283379, 22133302, 8725270 Closed in the default model.

445. Formation of Ethylmalonic Acid (MAR11552)
   H2O + Ethylmalonyl Coenzyme A -> CoA + H+ + Ethylmalonic Acid  (cytosol)
   Evidence: PMID 500826, 8283379, 22133302, 8725270 Closed in the default model.

446. Formation of Methyl-Succinyl Coa (MAR11558), EC 1.1.1.27
   Ethylmalonyl Coenzyme A -> Methyl-Succinyl Coenzyme A  (cytosol)
   Evidence: PMID 8799296, 2094705 Closed in the default model.

447. Formation of Methyl-Succinate (MAR11559)
   H2O + Methyl-Succinyl Coenzyme A -> CoA + H+ + Methyl-Succinate  (cytosol)
   Evidence: PMID 8799296, 2094705 Closed in the default model.

448. Dehydrogenation of Heptadecanoyl Coa (MAR11744), EC 1.3.8.8
   FAD + heptadecanoyl-CoA -> FADH2 + Trans-Delta-2-Heptadecanoyl Coenzyme A  (mitochondria)
   Genes: ACADL Closed in the default model.

449. Hydrolysis of Heptadecenoyl Coa (MAR11745), EC 3.1.2.2
   H2O + Trans-Delta-2-Heptadecanoyl Coenzyme A -> CoA + H+ + Trans-Delta-2-Heptadecanoic Acid  (mitochondria)
   Genes: ACOT7 or ACOT8 or ACOT13 or ACOT2
   Evidence: PMID 11755680 Closed in the default model.

450. Hydrolysis of Trans, Cis, Cis-2, 11, 14-Eicosatrienoyl Coenzyme A to Trans, Cis, Cis-2, 11, 14-Eicosatrienoic Acid (MAR11749), EC 3.1.2.2
   H2O + trans,cis,cis-2,11,14-eicosatrienoyl-CoA -> CoA + H+ + Trans,Cis,Cis-2,11,14-Eicosatrienoic Acid  (cytosol)
   Genes: ACOT7 or ACOT13 or ACOT11 or ACOT1
   Evidence: PMID 11755680 Closed in the default model.

451. Electron Transfer Flavoprotein (MAR00562)
   FADH2 + Electron Transfer Flavoprotein Oxidized -> FAD + Electron Transfer Flavoprotein Reduced  (mitochondria)
   Genes: ETFB and ETFA
   Evidence: PMID 3170610, 7601336
   MetaNetX MNXR97965

452. Electron Transfer Flavoprotein-Ubiquinone Oxidoreductase (MAR00563), EC 1.5.5.1
   ubiquinone + Electron Transfer Flavoprotein Reduced -> ubiquinol + Electron Transfer Flavoprotein Oxidized  (mitochondria)
   Genes: ETFDH
   Evidence: PMID 10444348, 12049629
   MetaNetX MNXR97966

453. Peroxisomal Acyl Coenzyme A Thioesterase (MAR01675)
   H2O + phytanoyl-CoA -> CoA + H+ + Phytanate  (peroxisome)
   Genes: ACOT2
   Evidence: PMID 10944470
   MetaNetX MNXR103328 Closed in the default model.

454. Fatty Acid Activation (C16Br), Peroxisomal (MAR05323)
   ATP + CoA + Phytanate -> AMP + phytanoyl-CoA + PPi  (peroxisome)
   Genes: SLC27A2
   Evidence: PMID 11591435
   MetaNetX MNXR99186 Closed in the default model.

Boundary reactions, extracellular, both ways: Cis,Cis-11,14-Eicosadienoic Acid.